Peptidoglycan biosynthesis in Chlamydia trachomatis serovar G (strain G/9768)
Subsystem of Path2Models BMID000000142818, a genome-scale metabolic model of Chlamydia trachomatis serovar G (strain G/9768). It holds 13 reactions and 15 genes.
The model assigns no subsystems; reactions are grouped by the KEGG pathway of their KEGG reaction, so a group may be only a fragment of its pathway. Arrows are two-way because the pipeline did not curate directions.

reaction | equation | compartment | EC | gene rule | PMID
MNXR5251_i: UDP-N-acetylmuramoyl-L-alanyl-D-glutamyl-meso-2,6-diaminoheptanedioate:D-alanyl-D-alanine ligase(ADP-forming) | H(+) + UDP-N-acetylmuramoyl-L-alanyl-D-glutamyl-6-carboxy-L-lysyl-D-alanyl-D-alanine + ADP + phosphate ⇌ UDP-N-acetylmuramoyl-L-alanyl-D-gamma-glutamyl-meso-2,6-diaminoheptanedioate(4-) + ATP + D-alanyl-D-alanine | intracellular | 6.3.2.10, 6.3.2.15 | G9768_04010 or MetaCyc_GJU4_805_MONOMER | -
MNXR56012_i: UDP-N-acetylmuramoyl-L-alanyl-D-glutamyl-L-lysine:alanyl-D-alanine ligase (ADP-forming) | H(+) + ADP + UDP-N-acetyl-alpha-D-muramoyl-L-alanyl-gamma-D-glutamyl-L-lysyl-D-alanyl-D-alanine + phosphate ⇌ ATP + D-alanyl-D-alanine + UDP-N-acetylmuramoyl-L-alanyl-D-gamma-glutamyl-L-lysine(3-) | intracellular | 6.3.2.10 | G9768_04010 | -
MNXR614_i: D-alanine:D-alanine ligase (ADP-forming) | H(+) + D-alanyl-D-alanine + ADP + phosphate ⇌ 2 D-alanine zwitterion + ATP | intracellular | 6.3.2.4 | MetaCyc_GJU4_811_MONOMER | -
MNXR5186_i: UDP-N-acetylmuramoyl-L-alanyl-D-glutamate:(L)-meso-2,6-diaminoheptanedioate gamma-ligase (ADP-forming) | H(+) + UDP-N-acetylmuramoyl-L-alanyl-D-gamma-glutamyl-meso-2,6-diaminoheptanedioate(4-) + ADP + phosphate ⇌ ATP + meso-2,6-diaminopimelic acid dizwitterion + UDP-N-acetylmuramoyl-L-alanyl-D-glutamate(4-) | intracellular | 6.3.2.13 | G9768_01380 or MetaCyc_GJU4_283_MONOMER | -
MNXR5205_i: UDP-N-acetylmuramoyl-L-alanine:D-glutamate ligase(ADP-forming) | H(+) + ADP + phosphate + UDP-N-acetylmuramoyl-L-alanyl-D-glutamate(4-) ⇌ UDP-N-acetylmuramoyl-L-alaninate(3-) + ATP + D-glutamate | intracellular | 6.3.2.9 | G9768_04020 or MetaCyc_GJU4_807_MONOMER | -
MNXR55986_i: UDP-N-acetylmuramate:L-alanine ligase (ADP-forming) | H(+) + UDP-N-acetylmuramoyl-L-alaninate(3-) + ADP + phosphate ⇌ ATP + L-alanine zwitterion + UDP-N-acetyl-alpha-D-muramate | intracellular | 6.3.2.8 | MetaCyc_GJU4_811_MONOMER | -
MNXR56251_i: UDP-N-acetylmuramate:NADP+ oxidoreductase | H(+) + NADH(2-) + UDP-N-acetyl-3-O-(1-carboxylatovinyl)-alpha-D-glucosamine ⇌ UDP-N-acetyl-alpha-D-muramate + NAD(+) | intracellular | 1.1.1.158 | G9768_04415 | -
MNXR55988_i: UDP-N-acetylmuramate:NADP+ oxidoreductase | H(+) + UDP-N-acetyl-3-O-(1-carboxylatovinyl)-alpha-D-glucosamine + NADPH ⇌ NADP(+) + UDP-N-acetyl-alpha-D-muramate | intracellular | 1.1.1.158 | G9768_04415 or MetaCyc_GJU4_885_MONOMER | -
MNXR55984_i: UDP-N-acetyl-D-glucosamine:N-acetyl-alpha-D-muramyl(oyl-L-Ala-gamma-D-Glu-L-Lys-D-Ala-D-Ala)-diphosphoundecaprenol 4-beta-N-acetylglucosaminlytransferase | H(+) + undecaprenyldiphosphonato-N-acetyl-(N-acetylglucosaminyl)muramoyl-L-alanyl-gamma-D-glutamyl-L-lysyl-D-alanyl-D-alanine + UDP ⇌ undecaprenyldiphosphonato-N-acetylmuramoyl-L-alanyl-D-gamma-glutamyl-L-lysyl-D-alanyl-D-alanine + UDP-N-acetyl-alpha-D-glucosamine(2-) | intracellular | 2.4.1.227 | G9768_04035 or MetaCyc_GJU4_810_MONOMER | -
MNXR59903_i: UDPMurAc(oyl-L-Ala-D-gamma-Glu-L-Lys-D-Ala-D-Ala):undecaprenyl-phosphate phospho-N-acetylmuramoyl-pentapeptide-transferase | undecaprenyldiphosphonato-N-acetylmuramoyl-L-alanyl-D-gamma-glutamyl-L-lysyl-D-alanyl-D-alanine + UMP(2-) ⇌ UDP-N-acetyl-alpha-D-muramoyl-L-alanyl-gamma-D-glutamyl-L-lysyl-D-alanyl-D-alanine + ditrans,octacis-undecaprenyl phosphate | intracellular | 2.7.8.13 | G9768_04015 | -
MNXR36199_i: UDP-N-acetylmuramoyl-L-alanyl-gamma-D-glutamyl-meso-2,6-diaminopimeloyl-D-alanyl-D-alanine:undecaprenyl-phosphate phospho-N-acetylmuramoyl-pentapeptide-transferase | UDP-N-acetylmuramoyl-L-alanyl-D-glutamyl-6-carboxy-L-lysyl-D-alanyl-D-alanine + ditrans,octacis-undecaprenyl phosphate ⇌ N-acetylmuramoyl-L-alanyl-D-glutamyl-meso-2,6-diaminopimelyl-D-alanyl-D-alanine-diphosphoundecaprenol + UMP(2-) | intracellular | 2.7.8.13 | G9768_04015 or MetaCyc_GJU4_806_MONOMER | -
MNXR55985_i: UDP-N-acetyl-D-glucosamine:undecaprenyl-diphospho-N-acetylmuramoyl-L-alanyl-gamma-D-glutamyl-meso-2,6-diaminopimeloyl-D-alanyl-D-alanine 4-beta-N-acetylglucosaminlytransferase | H(+) + N-acetylmuramoyl-L-alanyl-D-glutamyl-meso-2,6-diaminopimelyl-D-alanyl-D-alanine-diphosphoundecaprenyl-N-acetylglucosamine + UDP ⇌ N-acetylmuramoyl-L-alanyl-D-glutamyl-meso-2,6-diaminopimelyl-D-alanyl-D-alanine-diphosphoundecaprenol + UDP-N-acetyl-alpha-D-glucosamine(2-) | intracellular | 2.4.1.227 | G9768_04035 or MetaCyc_GJU4_810_MONOMER | -
MNXR55980_i: Phosphoenolpyruvate:UDP-N-acetyl-D-glucosamine 1-carboxyvinyl-transferase | UDP-N-acetyl-alpha-D-glucosamine(2-) + phosphoenolpyruvate ⇌ UDP-N-acetyl-3-O-(1-carboxylatovinyl)-alpha-D-glucosamine + phosphate | intracellular | 2.5.1.7 | G9768_02375 or MetaCyc_GJU4_482_MONOMER | -

Genes: G9768_04010, MetaCyc_GJU4_805_MONOMER, G9768_01380, MetaCyc_GJU4_283_MONOMER, G9768_02375, MetaCyc_GJU4_482_MONOMER, G9768_04415, MetaCyc_GJU4_885_MONOMER, G9768_04035, MetaCyc_GJU4_810_MONOMER, G9768_04015, G9768_04020, MetaCyc_GJU4_807_MONOMER, MetaCyc_GJU4_806_MONOMER, MetaCyc_GJU4_811_MONOMER